phospholipid biosynthesis CL(17:0cycw7c/15:0cyclo/17:0cycw7c/16:0) (PW001656)

Organism: Escherichia coli K-12 MG1655
Source: ECMDB

Reactions of these enzymes among the pathway's metabolites
1. Dihydroxyacetone phosphate + Hydrogen Ion + NADPH => NADP + Glycerol 3-phosphate; enzyme: Glycerol-3-phosphate dehydrogenase [NAD(P)+] (gpsA)
2. DG(19:1(9Z)/18:1(9Z)/0:0) + Hydrogen Ion + Cytidine triphosphate => Pyrophosphate + CDP-DG(19:1(9Z)/18:1(9Z)); enzyme: Phosphatidate cytidylyltransferase (cdsA)
3. CDP-DG(19:1(9Z)/18:1(9Z)) + Glycerol 3-phosphate => Hydrogen Ion + Cytidine monophosphate + PGP(18:1(9Z)/18:1(9Z)); enzyme: CDP-diacylglycerol--glycerol-3-phosphate 3-phosphatidyltransferase (pgsA)
4. CDP-DG(19:1(9Z)/18:1(9Z)) + Glycerol 3-phosphate => PGP(16:0/16:0) + Cytidine monophosphate + Hydrogen Ion; enzyme: CDP-diacylglycerol--glycerol-3-phosphate 3-phosphatidyltransferase (pgsA)
5. PGP(16:0/16:0) + Water => PG(15:0/16:1) + Phosphate; enzyme: Phosphatidylglycerophosphatase A (pgpA), Phosphatidylglycerophosphatase B (pgpB)

Proteins
1-acyl-sn-glycerol-3-phosphate acyltransferase (plsC, b3018, P26647); Acyl carrier protein (acpP, b1094, P0A6A8); CDP-diacylglycerol--glycerol-3-phosphate 3-phosphatidyltransferase (pgsA, b1912, P0ABF8); CDP-diacylglycerol--serine O-phosphatidyltransferase (pssA, b2585, P23830); Cardiolipin synthase C (clsC, b1046, P75919); Glycerol-3-phosphate acyltransferase (plsB, b4041, P0A7A7); Glycerol-3-phosphate dehydrogenase [NAD(P)+] (gpsA, b3608, P0A6S7); Phosphatidate cytidylyltransferase (cdsA, b0175, P0ABG1); Phosphatidylglycerophosphatase A (pgpA, b0418, P18200); Phosphatidylglycerophosphatase B (pgpB, b1278, P0A924); Phosphatidylserine decarboxylase proenzyme (psd, b4160, P0A8K1)

Metabolites
CDP-DG(19:1(9Z)/18:1(9Z)); CL(17:0cycw7c/15:0cyclo/17:0cycw7c/16:0); Carbon dioxide; Coenzyme A; Cytidine monophosphate; Cytidine triphosphate; DG(19:1(9Z)/18:1(9Z)/0:0); Dihydroxyacetone phosphate; Ethanolamine; Glycerol 3-phosphate; Hydrogen ion; L-Serine; LPA(18:1(9Z)/0:0); NADP; NADPH; Octadecenoyl-CoA (N-C18:1CoA); PE(17:0cycw7c/17:0cycw7c); PG(15:0/16:1); PGP(16:0/16:0); PGP(18:1(9Z)/18:1(9Z)); PS(17:0/17:0); PS(19:iso/18:1(9Z)); Phosphate; Pyrophosphate; Stearoyl-CoA; Water